One subsystem of Genome-scale model of Yarrowia lipolytica W29 (yhong075-sketch/iyali26_gem), a genome-scale metabolic model of Yarrowia lipolytica: 49 reactions and 5 genes.

- stearate [cytoplasm] <=> stearate [peroxisome]. octadecanoate (n-C18:0) transport, no gene assigned.
- 4-hydroxy-2-oxoglutarate [cytoplasm] <=> 4-hydroxy-2-oxoglutarate [peroxisome]. 4-hydroxy-2-oxoglutarate transport, no gene assigned.
- O-acetylcarnitine [peroxisome] => O-acetylcarnitine [cytoplasm]. acetylcarnitine transport, no gene assigned.
- 2-oxoglutarate [cytoplasm] <=> 2-oxoglutarate [peroxisome]. AKG transporter, peroxisome, no gene assigned.
- L-aspartate [cytoplasm] + L-glutamate [peroxisome] <=> L-glutamate [cytoplasm] + L-aspartate [peroxisome]. aspartate-glutamate transporter, no gene assigned.
- (R)-carnitine [cytoplasm] => (R)-carnitine [peroxisome]. carnitine transport, no gene assigned.
- (R)-carnitine [cytoplasm] + O-acetylcarnitine [peroxisome] => O-acetylcarnitine [cytoplasm] + (R)-carnitine [peroxisome]. carnitine-acetylcarnitine carrier, no gene assigned.
- CO2 [cytoplasm] <=> CO2 [peroxisome]. CO2 transport, no gene assigned.
- CoA [peroxisome] <=> CoA [cytoplasm]. coenzyme A transport, no gene assigned.
- diphosphate [cytoplasm] <=> diphosphate [peroxisome]. diphosphate transport, no gene assigned.
- decanoate [cytoplasm] <=> decanoate [peroxisome]. decanoate (n-C10:0) transport, cytoplasm-peroxisome, encoded by YALI1_C05386g.
- laurate [cytoplasm] <=> laurate [peroxisome]. laurate (n-C12:0) transport, cytoplasm-peroxisome, encoded by YALI1_C05386g.
- myristate [cytoplasm] <=> myristate [peroxisome]. myristate (n-C14:0) transport, cytoplasm-peroxisome, encoded by YALI1_C05386g.
- palmitate [cytoplasm] <=> palmitate [peroxisome]. palmitate (n-C16:0) transport, cytoplasm-peroxisome, encoded by YALI1_C05386g.
- palmitoleate [cytoplasm] <=> palmitoleate [peroxisome]. palmitoleate (n-C16:1) transport, cytoplasm-peroxisome, encoded by YALI1_C05386g.
- octanoate [cytoplasm] <=> octanoate [peroxisome]. octanoate (n-C8:0) transport, cytoplasm-peroxisome, encoded by YALI1_C05386g.
- glyoxylate [cytoplasm] <=> glyoxylate [peroxisome]. glyoxylate transport, no gene assigned.
- erythro-4-hydroxy-L-glutamic acid [cytoplasm] <=> erythro-4-hydroxy-L-glutamic acid [peroxisome]. L-erythro-4-hydroxyglutamate transport, no gene assigned.
- NMN [cytoplasm] <=> NMN [peroxisome]. NMN transport, no gene assigned.
- oxygen [cytoplasm] <=> oxygen [peroxisome]. O2 transport, no gene assigned.
- TRX1-disulphide [cytoplasm] <=> TRX1-disulphide [peroxisome]. oxidized thioredoxin transport, no gene assigned.
- TRX1 [cytoplasm] <=> TRX1 [peroxisome]. reduced thioredoxin transport, no gene assigned.
- L-tyrosine [cytoplasm] <=> L-tyrosine [peroxisome]. tyrosine transport, no gene assigned.
- H2O [cytoplasm] <=> H2O [peroxisome]. water diffusion, no gene assigned.
- H2O [cytoplasm] + ATP [cytoplasm] + lauroyl-CoA [cytoplasm] => phosphate [cytoplasm] + ADP [cytoplasm] + lauroyl-CoA [peroxisome]. fatty acyl-CoA transport via ABC system (C12:0), encoded by YALI1_D05320g and COBRAProtein888.
- H2O [cytoplasm] + ATP [cytoplasm] + myristoyl-CoA [cytoplasm] => phosphate [cytoplasm] + ADP [cytoplasm] + myristoyl-CoA [peroxisome]. fatty acyl-CoA transport via ABC system (C14:0), encoded by YALI1_D05320g and COBRAProtein888.
- H2O [cytoplasm] + ATP [cytoplasm] + palmitoyl-CoA [cytoplasm] => phosphate [cytoplasm] + ADP [cytoplasm] + palmitoyl-CoA [peroxisome]. fatty acyl-CoA transport via ABC system (C16:0), encoded by YALI1_D05320g and COBRAProtein888.
- H2O [cytoplasm] + ATP [cytoplasm] + palmitoleoyl-CoA [cytoplasm] => phosphate [cytoplasm] + ADP [cytoplasm] + palmitoleoyl-CoA [peroxisome]. fatty acyl-CoA transport via ABC system (C16:1), encoded by YALI1_D05320g and COBRAProtein888.
- Hexadecenoyl-CoA [cytoplasm] <=> palmitoleoyl-CoA [peroxisome]. Hexadecenoyl-CoA transport (EC 5.3.3.8), no gene assigned.
- H2O [cytoplasm] + ATP [cytoplasm] + stearoyl-CoA [cytoplasm] => phosphate [cytoplasm] + ADP [cytoplasm] + stearoyl-CoA [peroxisome]. fatty acyl-CoA transport via ABC system (C18:0), encoded by YALI1_D05320g and COBRAProtein888.
- H2O [cytoplasm] + ATP [cytoplasm] + oleoyl-CoA [cytoplasm] => phosphate [cytoplasm] + ADP [cytoplasm] + oleoyl-CoA [peroxisome]. fatty acyl-CoA transport via ABC system (C18:1), encoded by YALI1_D05320g and COBRAProtein888.
- H2O [cytoplasm] + ATP [cytoplasm] + icosanoyl-CoA [cytoplasm] => H+_p+1 [cytoplasm] + phosphate [cytoplasm] + ADP [cytoplasm] + icosanoyl-CoA [peroxisome]. fatty acyl-CoA transport via ABC system (C20:0), encoded by YALI1_D05320g and COBRAProtein888.
- H+_p+1 [cytoplasm] <=> H+_p+1 [peroxisome]. H+ diffusion, no gene assigned.
- H+_p+1 [peroxisome] + ATP [cytoplasm] + ADP [peroxisome] => H+_p+1 [cytoplasm] + ADP [cytoplasm] + ATP [peroxisome]. ADP/ATP transporter, encoded by YALI1_E03623g.
- Acetate [peroxisome] + H+_p+1 [cytoplasm] <=> acetate [cytoplasm]. Acetate transport, no gene assigned.
- H+_p+1 [peroxisome] + ATP [cytoplasm] + AMP [peroxisome] => H+_p+1 [cytoplasm] + AMP [cytoplasm] + ATP [peroxisome]. AMP/ATP transporter, encoded by YALI1_E03623g.
- H2O [cytoplasm] + ATP [cytoplasm] + docosanoyl-CoA [cytoplasm] => phosphate [cytoplasm] + ADP [cytoplasm] + docosanoyl-CoA [peroxisome]. fatty acyl-CoA transport via ABC system (C22:0), encoded by YALI1_D05320g and COBRAProtein888.
- H2O [cytoplasm] + ATP [cytoplasm] + tetracosanoyl-CoA [cytoplasm] => phosphate [cytoplasm] + ADP [cytoplasm] + tetracosanoyl-CoA [peroxisome]. fatty acyl-CoA transport via ABC system (C24:0), encoded by YALI1_D05320g and COBRAProtein888.
- H2O [cytoplasm] + ATP [cytoplasm] + hexacosanoyl-CoA [cytoplasm] => phosphate [cytoplasm] + ADP [cytoplasm] + hexacosanoyl-CoA [peroxisome]. fatty acyl-CoA transport via ABC system (C26:0), encoded by YALI1_D05320g and COBRAProtein888.
- butyrate [cytoplasm] <=> butyrate [peroxisome]. butyrate (n-C4:0) transport, cytoplasm-peroxisome, encoded by YALI1_C05386g.
- hexanoate [cytoplasm] <=> hexanoate [peroxisome]. hexanoate (n-C6:0) transport, cytoplasm-peroxisome, encoded by YALI1_C05386g or YALI1_E20016g.
- oleate [cytoplasm] <=> oleate [peroxisome]. octadecenoate (n-C18:1) transport, cytoplasm-peroxisome, encoded by YALI1_C05386g.
- H2O [cytoplasm] + ATP [cytoplasm] + linoleoyl-CoA [cytoplasm] => phosphate [cytoplasm] + ADP [cytoplasm] + linoleoyl-CoA [peroxisome]. fatty acyl-CoA transport via ABC system (C18:2), encoded by YALI1_D05320g and COBRAProtein888.
- linoleate [cytoplasm] <=> linoleate [peroxisome]. octadecenoate (n-C18:1) transport, cytoplasm-peroxisome, encoded by YALI1_C05386g.
- Glycolate [cytoplasm] <=> Glycolate [peroxisome]. Glycolate transport, no gene assigned.
- hydrogen peroxide [cytoplasm] <=> Hydrogen peroxide [peroxisome]. Glycolate transport, no gene assigned.
- citrate [cytoplasm] + isocitrate [peroxisome] <=> citrate [peroxisome] + isocitrate [cytoplasm]. citrate/isocitrate antiport, no gene assigned.
- citrate [peroxisome] + (S)-malate [cytoplasm] <=> citrate [cytoplasm] + (S)-malate [peroxisome]. citrate/malate antiport, no gene assigned.
- oxaloacetate [cytoplasm] + (S)-malate [peroxisome] <=> oxaloacetate [peroxisome] + (S)-malate [cytoplasm]. malate/oxaloacetate shuttle, no gene assigned.

Genes: YALI1_E03623g, YALI1_C05386g, YALI1_D05320g, COBRAProtein888, YALI1_E20016g

Subsystem: Transport, peroxisome